Escherichia coli W3110 SEED model (ModelSEED/ProjectNotebooks): Methylglyoxal Metabolism
Organism: Escherichia coli str. K-12 substr. W3110
4 reactions and 5 genes.

reaction | equation | compartment | EC | gene rule | PMID
rxn01834: (R)-S-Lactoylglutathione methylglyoxal-lyase (isomerizing) | (R)-S-Lactoylglutathione ⇌ GSH + 2-Oxopropanal | cytosol | 4.4.1.5 | peg.1609 | -
rxn01053: (S)-lactaldehyde:NAD+ oxidoreductase | H2O + NAD + L-Lactaldehyde ⇌ NADH + 2 H+ + L-Lactate | cytosol | 1.2.1.22 | (peg.1376) or (peg.3540) | -
rxn01274: S-(2-Hydroxyacyl)glutathione hydrolase | H2O + (R)-S-Lactoylglutathione → GSH + H+ + D-Lactate | cytosol | 3.1.2.6 | peg.203 | -
rxn00748: Glycerone-phosphate phospho-lyase | Glycerone-phosphate → Phosphate + H+ + 2-Oxopropanal | cytosol | 4.2.3.3 | peg.929 | -

Genes: peg.1609, peg.1376, peg.3540, peg.203, peg.929